AGORA2 Escherichia coli KTE144: Glutathione metabolism
Organism: Escherichia coli KTE144
12 reactions and 22 genes.

1. Alanyl Aminopeptidase (Cys-Gly) (AMPTASECG), EC 3.4.11.1, 3.4.11.2, 3.4.11.23, 3.4.13.-, 3.4.13.18
   L-cysteinylglycine + Water -> L-cysteine + Glycine  (cytosol)
   Genes: (A1YY_RS00415 or WP_001018194.1) or A1YY_RS01810 or A1YY_RS11375 or A1YY_RS18470 or A1YY_RS22000 or A1YY_RS18990 or A1YY_RS10480 or (A1YY_RS18990 or A1YY_RS01655)

2. Gamma-Glutamylcysteine Synthetase (GLUCYS), EC 6.3.2.2
   ATP + L-cysteine + L-glutamate -> ADP + gamma-L-Glutamyl-L-cysteine + proton + hydrogenphosphate  (cytosol)
   Genes: A1YY_RS09770 or WP_001599530.1 or WP_000611779.1

3. Glutathione Synthetase (GTHS), EC 6.3.2.3
   ATP + gamma-L-Glutamyl-L-cysteine + Glycine -> ADP + Reduced glutathione + proton + hydrogenphosphate  (cytosol)
   Genes: WP_000593274.1 or A1YY_RS08490

4. Glutathione: 15-HPETE oxidoreductase (GOR)
   15(S)-HPETE(1-) + 2 Reduced glutathione <-> Oxidized glutathione + Water + (15S)-15-Hydroxy-5,8,11-cis-13-trans-eicosatetraenoate  (cytosol)
   Genes: A1YY_RS14650 or WP_001154187.1

5. glutathione disulfide reductase (GTHRD), EC 1.8.1.7
   2 Reduced glutathione + Nicotinamide adenine dinucleotide phosphate <-> Oxidized glutathione + proton + Nicotinamide adenine dinucleotide phosphate - reduced  (cytosol)
   Genes: A1YY_RS05655

6. Glutathione Peroxidase (GTHP), EC 1.11.1.9
   2 Reduced glutathione + Hydrogen peroxide -> Oxidized glutathione + 2 Water  (cytosol)
   Genes: (A1YY_RS14650 or WP_001154187.1) or (A1YY_RS14650 or WP_001154187.1)

7. Glutathione:poly(4-glutamyl-cysteinyl)glycine 4-glutamylcysteinyltransferase (PGCGGCT)
   (gamma-Glutamylcysteine)n-glycine + Reduced glutathione <-> [Glu(-Cys)]n+1-Gly + Glycine  (cytosol)
   Genes: WP_001600614.1

8. 5-Oxoproline Amidohydrolase (ATP-Hydrolysing) (Ir) (OPAHir), EC 3.5.2.9
   5-oxoprolinate + ATP + 2 Water -> ADP + L-glutamate + proton + hydrogenphosphate  (cytosol)
   Genes: WP_000105566.1 or A1YY_RS08535

9. (5-Glutamyl)-peptide:amino-acid 5-glutamyltransferase (5GLUP5T1), EC 2.3.2.2
   L-3-Cyanoalanine + L-glutamate + proton <-> gamma-Glutamyl-beta-cyanoalanine + Water  (cytosol)
   Genes: A1YY_RS05960

10. (5-Glutamyl)-peptide:amino-acid 5-glutamyltransferase (5GLUP5T2), EC 2.3.2.2
   L-3-Cyanoalanine + L-glutamate + 2 proton -> gamma-Glutamyl-3-aminopropiononitrile + Carbon dioxide + Water  (cytosol)
   Genes: A1YY_RS05960

11. Gamma-glutamyltransferase (GGTA), EC 2.3.2.2
   L-cysteinylglycine + L-glutamate -> Reduced glutathione + Water  (cytosol)
   Genes: A1YY_RS05960

12. trypanothione:hydroperoxide oxidoreductase (TPTHOR)
   N1,N8-Bis(glutathionyl)spermidine + Hydroperoxide <-> Water + ROH + Trypanothione disulfide  (cytosol)
   Genes: WP_001068682.1